Phenylpropanoid biosynthesis in Campylobacter coli 2553
Subsystem of AGORA2 Campylobacter coli 2553, a genome-scale metabolic model of Campylobacter coli 2553, version 2.01. It holds 4 reactions and 2 genes.

- Coniferaldehyde + H2O + NADP+ <=> Ferulate + 2 H+ + NADPH in the cytosol. Coniferyl aldehyde:NADP oxidoreductase, encoded by hemA or CCO106_RS06600.
- Coniferaldehyde + H2O + NAD+ <=> Ferulate + 2 H+ + NADH in the cytosol. Coniferyl aldehyde:NAD oxidoreductase, encoded by CCO106_RS06600 or hemA.
- H2O + NADP+ + Sinapaldehyde <=> 2 H+ + NADPH + Sinapate in the cytosol. sinapoyl aldehyde:NADP oxidoreductase, encoded by hemA or CCO106_RS06600.
- H2O + NAD+ + Sinapaldehyde <=> 2 H+ + NADH + Sinapate in the cytosol. sinapoyl aldehyde:NAD oxidoreductase, encoded by CCO106_RS06600 or hemA.

Genes: hemA, CCO106_RS06600